glyoxylate assimilation in an organism or community that the file does not name
Subsystem of Leptolyngbya_sp.O-77 (paromita98/RECONSTRUCTION-OF-GENOME-SCALE-METABOLIC-MODEL), a genome-scale metabolic model of an organism or community that the file does not name. It holds 6 reactions and 13 genes.

1. carbonate hydro-lyase (carbon-dioxide-forming), EC 4.2.1.1
   H+ + H2CO3 <=> H2O + CO2  (cytosol)
   Genes: NZ_AP017367_1_2081807_2080590 and NZ_AP017367_1_3983200_3984381 and NZ_AP017367_1_4224293_4223769 and NZ_AP017367_1_4224978_4224391 and NZ_AP017367_1_4289057_4288458 and NZ_AP017367_1_5157428_5156220 and NZ_AP017367_1_563911_562415
   KEGG R00132, R10092; MetaNetX MNXR100482

2. 3-oxopropanoate:NADP+ oxidoreductase (CoA-malonylating), EC 1.2.1.18
   NADP + CoA + 3-Oxopropanoate <=> H+ + NADPH + Malonyl-CoA  (cytosol)
   Genes: NZ_AP017367_1_2937659_2939098 or NZ_AP017367_1_3377048_3378463
   KEGG R00740; MetaNetX MNXR106663

3. Acetyl-CoA carbon-dioxide ligase, EC 2.1.3.15
   Acetyl-CoA + carboxybiotin => Malonyl-CoA + BIOT  (cytosol)
   Genes: NZ_AP017367_1_1452837_1451884 and NZ_AP017367_1_3870045_3870905

4. 3-hydroxypropionate:NADP+ oxidoreductase, EC 1.1.1.298
   H+ + NADPH + 3-Oxopropanoate => NADP + Hydracrylic acid  (cytosol)
   Genes: NZ_AP017367_1_924451_925200

5. biotin-carboxyl-carrier-protein:carbon-dioxide ligase (ADP-forming), EC 6.3.4.14
   ATP + H2CO3 + Holo-[carboxylase] => Phosphate + H+ + ADP + Carboxybiotin-carboxyl-carrier protein  (cytosol)
   Genes: NZ_AP017367_1_1117856_1116519
   KEGG R04385; MetaNetX MNXR96330

6. Acetyl-CoA:carbon-dioxide ligase (ADP-forming), EC 2.1.3.15
   Acetyl-CoA + Carboxybiotin-carboxyl-carrier protein => Malonyl-CoA + Holo-[carboxylase]  (cytosol)
   Genes: NZ_AP017367_1_1452837_1451884 and NZ_AP017367_1_3870045_3870905
   KEGG R04386; MetaNetX MNXR95220

Genes: NZ_AP017367_1_2081807_2080590, NZ_AP017367_1_3983200_3984381, NZ_AP017367_1_4224293_4223769, NZ_AP017367_1_4224978_4224391, NZ_AP017367_1_4289057_4288458, NZ_AP017367_1_5157428_5156220, NZ_AP017367_1_563911_562415, NZ_AP017367_1_2937659_2939098, NZ_AP017367_1_3377048_3378463, NZ_AP017367_1_1452837_1451884, NZ_AP017367_1_3870045_3870905, NZ_AP017367_1_1117856_1116519, NZ_AP017367_1_924451_925200